One subsystem of SRR9222053.asm1 (Gibbons-Lab/2021_microbiome_course_data), a genome-scale metabolic model of an organism or community that the file does not name: 98 reactions and 13 genes.
The model file names no subsystems; reactions are grouped by the subsystem or pathway that their identifiers have in BiGG, VMH, KEGG or MetaCyc, so a group may be only a fragment of its pathway.

reaction | equation | compartment | EC | gene rule | PMID
2-acyl-glycerophospho-ethanolamine acyltransferase (n-C14:0) | 2-Acyl-sn-glycero-3-phosphoethanolamine (n-C14:0) + ATP + Tetradecanoate (n-C14:0) → AMP + Phosphatidylethanolamine (ditetradecanoyl, n-C14:0) + Diphosphate | cytosol | - | k141_295_58 | -
2-acyl-glycerophospho-ethanolamine acyltransferase (n-C16:0) | 2-Acyl-sn-glycero-3-phosphoethanolamine (n-C16:0) + ATP + Hexadecanoate (n-C16:0) → AMP + Phosphatidylethanolamine (dihexadecanoyl, n-C16:0) + Diphosphate | cytosol | 2.3.1.40 | k141_295_58 | -
2-acyl-glycerophospho-ethanolamine acyltransferase (n-C18:0) | 2-Acyl-sn-glycero-3-phosphoethanolamine (n-C18:0) + ATP + Octadecanoate (n-C18:0) → AMP + Phosphatidylethanolamine (dioctadecanoyl, n-C18:0) + Diphosphate | cytosol | 2.3.1.40 | k141_295_58 | -
2-acyl-glycerophospho-ethanolamine acyltransferase (n-C18:1) | 2-Acyl-sn-glycero-3-phosphoethanolamine (n-C18:1) + ATP + Octadecenoate (n-C18:1) → AMP + Phosphatidylethanolamine (dioctadec-11-enoyl, n-C18:1) + Diphosphate | cytosol | - | k141_295_58 | -
Acyl-(acyl carrier protein):phosphate acyltransferase (C12:0) | Dodecanoyl-ACP (n-C12:0ACP) + H+ + Phosphate → Acyl carrier protein + Dodecanoly-phosphate (n-C12:0) | cytosol | - | k141_195_11 or k141_195_12 or (k141_195_11 and k141_195_12) | -
Acyl-phosphate:glycerol-3-phosphate acyltransferase (C12:0) | Dodecanoly-phosphate (n-C12:0) + Glycerol 3-phosphate → 1-dodecanoyl-sn-glycerol 3-phosphate + H+ + Phosphate | cytosol | - | k141_665_24 | -
1-tetradecanoyl-sn-glycerol 3-phosphate O-acyltransferase (n-C12:0) | 1-dodecanoyl-sn-glycerol 3-phosphate + Dodecanoyl-ACP (n-C12:0ACP) → Acyl carrier protein + 1,2-didodecanoyl-sn-glycerol 3-phosphate | cytosol | 2.3.1.51 | - | -
CDP-diacylglycerol synthetase (n-C12:0) | CTP + H+ + 1,2-didodecanoyl-sn-glycerol 3-phosphate → CDP-1,2-didodecanoylglycerol + Diphosphate | cytosol | 2.7.7.41 | k141_564_30 | -
Phosphatidylglycerol synthase (n-C12:0) | CDP-1,2-didodecanoylglycerol + Glycerol 3-phosphate → CMP + H+ + Phosphatidylglycerophosphate (didodecanoyl, n-C12:0) | cytosol | 2.7.8.5 | k141_295_29 | -
Phosphatidylglycerol phosphate phosphatase (n-C14:0) | H2O + Phosphatidylglycerophosphate (didodecanoyl, n-C12:0) → Phosphatidylglycerol (didodecanoyl, n-C12:0) + Phosphate | cytosol | 3.1.3.27 | - | -
Acyl-(acyl carrier protein):phosphate acyltransferase (C14:1) | H+ + Phosphate + Cis-tetradec-7-enoyl-[acyl-carrier protein] (n-C14:1) → Acyl carrier protein + Tetradecanoyl-phosphate (n-C14:1) | cytosol | - | k141_195_11 or k141_195_12 or (k141_195_11 and k141_195_12) | -
Acyl-phosphate:glycerol-3-phosphate acyltransferase (C14:1) | Glycerol 3-phosphate + Tetradecanoyl-phosphate (n-C14:1) → 1-tetradec-7-enoyl-sn-glycerol 3-phosphate + H+ + Phosphate | cytosol | - | k141_665_24 | -
1-tetradec-7-enoyl-sn-glycerol 3-phosphate O-acyltransferase (n-C14:1) | 1-tetradec-7-enoyl-sn-glycerol 3-phosphate + Cis-tetradec-7-enoyl-[acyl-carrier protein] (n-C14:1) → Acyl carrier protein + 1,2-ditetradec-7-enoyl-sn-glycerol 3-phosphate | cytosol | 2.3.1.51 | - | -
CDP-diacylglycerol synthetase (n-C14:1) | CTP + H+ + 1,2-ditetradec-7-enoyl-sn-glycerol 3-phosphate → CDP-1,2-ditetradec-7-enoylglycerol + Diphosphate | cytosol | 2.7.7.41 | k141_564_30 | -
Phosphatidylglycerol synthase (n-C14:1) | CDP-1,2-ditetradec-7-enoylglycerol + Glycerol 3-phosphate → CMP + H+ + Phosphatidylglycerophosphate (ditetradec-7-enoyl, n-C14:1) | cytosol | - | k141_295_29 | -
Acyl-(acyl carrier protein):phosphate acyltransferase (C16:1) | H+ + Cis-hexadec-9-enoyl-[acyl-carrier protein] (n-C16:1) + Phosphate → Acyl carrier protein + Hexadecanoyl-phosphate (n-C16:1) | cytosol | - | k141_195_11 or k141_195_12 or (k141_195_11 and k141_195_12) | -
Acyl-phosphate:glycerol-3-phosphate acyltransferase (C16:1) | Glycerol 3-phosphate + Hexadecanoyl-phosphate (n-C16:1) → 1-hexadec-9-enoyl-sn-glycerol 3-phosphate + H+ + Phosphate | cytosol | - | k141_665_24 | -
1-hexadec-7-enoyl-sn-glycerol 3-phosphate O-acyltransferase (n-C16:1) | 1-hexadec-9-enoyl-sn-glycerol 3-phosphate + Cis-hexadec-9-enoyl-[acyl-carrier protein] (n-C16:1) → Acyl carrier protein + 1,2-dihexadec-9-enoyl-sn-glycerol 3-phosphate | cytosol | 2.3.1.51 | - | -
CDP-diacylglycerol synthetase (n-C16:1) | CTP + H+ + 1,2-dihexadec-9-enoyl-sn-glycerol 3-phosphate → CDP-1,2-dihexadec-9-enoylglycerol + Diphosphate | cytosol | 2.7.7.41 | k141_564_30 | -
Phosphatidylglycerol synthase (n-C16:1) | CDP-1,2-dihexadec-9-enoylglycerol + Glycerol 3-phosphate → CMP + H+ + Phosphatidylglycerophosphate (dihexadec-9-enoyl, n-C16:1) | cytosol | 2.7.8.5 | k141_295_29 | -
Phosphatidylglycerol phosphate phosphatase (n-C16:1) | H2O + Phosphatidylglycerophosphate (dihexadec-9-enoyl, n-C16:1) → Phosphatidylglycerol (dihexadec-9-enoyl, n-C16:1) + Phosphate | cytosol | 3.1.3.27 | - | -
Aldose reductase (acetol) | Acetol cytosol + H+ + NADH → (R)-Propane-1,2-diol + NAD+ | cytosol | - | k141_564_61 | -
Diacylglycerol kinase (n-C12:0) | 1,2-Diacyl-sn-glycerol (didodecanoyl, n-C12:0) + ATP → ADP + H+ + 1,2-didodecanoyl-sn-glycerol 3-phosphate | cytosol | - | k141_177_207 or k141_362_7 | -
Diacylglycerol kinase (n-C14:0) | 1,2-Diacyl-sn-glycerol (ditetradecanoyl, n-C14:0) + ATP → ADP + H+ + 1,2-ditetradecanoyl-sn-glycerol 3-phosphate | cytosol | - | k141_177_207 or k141_362_7 | -
CDP-diacylglycerol synthetase (n-C14:0) | CTP + H+ + 1,2-ditetradecanoyl-sn-glycerol 3-phosphate → CDP-1,2-ditetradecanoylglycerol + Diphosphate | cytosol | 2.7.7.41 | k141_564_30 | -
Phosphatidylglycerol synthase (n-C14:0) | CDP-1,2-ditetradecanoylglycerol + Glycerol 3-phosphate → CMP + H+ + Phosphatidylglycerophosphate (ditetradecanoyl, n-C14:0) | cytosol | - | k141_295_29 | -
Phosphatidylglycerol phosphate phosphatase (n-C14:0) | H2O + Phosphatidylglycerophosphate (ditetradecanoyl, n-C14:0) → Phosphatidylglycerol (ditetradecanoyl, n-C14:0) + Phosphate | cytosol | - | - | -
Diacylglycerol kinase (n-C16:0) | 1,2-Diacyl-sn-glycerol (dihexadecanoyl, n-C16:0) + ATP → ADP + H+ + 1,2-dihexadecanoyl-sn-glycerol 3-phosphate | cytosol | 2.7.1.107 | k141_177_207 or k141_362_7 | -
CDP-diacylglycerol synthetase (n-C16:0) | CTP + H+ + 1,2-dihexadecanoyl-sn-glycerol 3-phosphate → CDP-1,2-dihexadecanoylglycerol + Diphosphate | cytosol | 2.7.7.41 | k141_564_30 | -
CDPPT160 | CDP-1,2-dihexadecanoylglycerol + Myo-Inositol → CMP + H+ + Phosphatidyl 1D myo inositol | cytosol | - | - | -
CLS | CDP-1,2-dihexadecanoylglycerol + Phosphatidylglycerol (dihexadecanoyl, n-C16:0) ⇌ Cardiolipin (tetrahexadecanoyl, n-C16:0) + CMP + H+ | cytosol | - | - | -
Cardiolipin synthase (n-C16:0) | 2 Phosphatidylglycerol (dihexadecanoyl, n-C16:0) ⇌ Cardiolipin (tetrahexadecanoyl, n-C16:0) + Glycerol | cytosol | - | k141_200_21 | -
Phosphatidylglycerol synthase (n-C16:0) | CDP-1,2-dihexadecanoylglycerol + Glycerol 3-phosphate → CMP + H+ + Phosphatidylglycerophosphate (dihexadecanoyl, n-C16:0) | cytosol | 2.7.8.5 | k141_295_29 | -
Phosphatidylglycerol phosphate phosphatase (n-C16:0) | H2O + Phosphatidylglycerophosphate (dihexadecanoyl, n-C16:0) → Phosphatidylglycerol (dihexadecanoyl, n-C16:0) + Phosphate | cytosol | 3.1.3.27 | k141_568_125 or k141_568_34 | -
Diacylglycerol kinase (n-C16:1) | 1,2-Diacyl-sn-glycerol (dihexadec-9-enoyl, n-C16:1) + ATP → ADP + H+ + 1,2-dihexadec-9-enoyl-sn-glycerol 3-phosphate | cytosol | - | k141_177_207 or k141_362_7 | -
Diacylglycerol kinase (n-C18:0) | 1,2-Diacyl-sn-glycerol (dioctadecanoyl, n-C18:0) + ATP → ADP + H+ + 1,2-dioctadecanoyl-sn-glycerol 3-phosphate | cytosol | - | k141_177_207 or k141_362_7 | -
CDP-diacylglycerol synthetase (n-C18:0) | CTP + H+ + 1,2-dioctadecanoyl-sn-glycerol 3-phosphate → CDP-1,2-dioctadecanoylglycerol + Diphosphate | cytosol | 2.7.7.41 | k141_564_30 | -
Phosphatidylglycerol synthase (n-C18:0) | CDP-1,2-dioctadecanoylglycerol + Glycerol 3-phosphate → CMP + H+ + Phosphatidylglycerophosphate (dioctadecanoyl, n-C18:0) | cytosol | 2.7.8.5 | k141_295_29 | -
Phosphatidylglycerol phosphate phosphatase (n-C18:0) | H2O + Phosphatidylglycerophosphate (dioctadecanoyl, n-C18:0) → Phosphatidylglycerol (dioctadecanoyl, n-C18:0) + Phosphate | cytosol | 3.1.3.27 | - | -
Diacylglycerol kinase (n-C18:1) | 1,2-Diacyl-sn-glycerol (dioctadec-11-enoyl, n-C18:1) + ATP → ADP + H+ + 1,2-dioctadec-11-enoyl-sn-glycerol 3-phosphate | cytosol | - | k141_177_207 or k141_362_7 | -
CDP-diacylglycerol synthetase (n-C18:1) | CTP + H+ + 1,2-dioctadec-11-enoyl-sn-glycerol 3-phosphate → CDP-1,2-dioctadec-11-enoylglycerol + Diphosphate | cytosol | 2.7.7.41 | k141_564_30 | -
Phosphatidylglycerol synthase (n-C18:1) | CDP-1,2-dioctadec-11-enoylglycerol + Glycerol 3-phosphate → CMP + H+ + Phosphatidylglycerophosphate (dioctadec-11-enoyl, n-C18:1) | cytosol | 2.7.8.5 | k141_295_29 | -
Phosphatidylglycerol phosphate phosphatase (n-C18:1) | H2O + Phosphatidylglycerophosphate (dioctadec-11-enoyl, n-C18:1) → Phosphatidylglycerol (dioctadec-11-enoyl, n-C18:1) + Phosphate | cytosol | 3.1.3.27 | - | -
Glycerol 3 phosphate dehydrogenase  NAD | Dihydroxyacetone phosphate + H+ + NADH ⇌ Glycerol 3-phosphate + NAD+ | cytosol | 1.1.1.8, 1.1.1.94 | k141_251_28 | -
Glycerol-3-phosphate acyltransferase (C12:0) | Dodecanoyl-ACP (n-C12:0ACP) + Glycerol 3-phosphate → 1-dodecanoyl-sn-glycerol 3-phosphate + Acyl carrier protein | cytosol | 2.3.1.15 | k141_195_11 or k141_195_12 | -
Glycerol-3-phosphate acyltransferase (C14:1) | Glycerol 3-phosphate + Cis-tetradec-7-enoyl-[acyl-carrier protein] (n-C14:1) → 1-tetradec-7-enoyl-sn-glycerol 3-phosphate + Acyl carrier protein | cytosol | 2.3.1.15 | k141_195_12 | -
Glycerol-3-phosphate acyltransferase (C16:1) | Glycerol 3-phosphate + Cis-hexadec-9-enoyl-[acyl-carrier protein] (n-C16:1) → 1-hexadec-9-enoyl-sn-glycerol 3-phosphate + Acyl carrier protein | cytosol | 2.3.1.15 | k141_195_11 or k141_195_12 or k141_665_24 | -
Lysophospholipase L2 (2-acylglycerophosphotidate, n-C12:0) | 2-dodecanoyl-sn-glycerol 3-phosphate + H2O → Dodecanoate (n-C12:0) + Glycerol 3-phosphate + 2 H+ | cytosol | 3.1.1.5 | - | -
2-acyl-glycerophospho-ethanolamine acyltransferase (n-C12:0) | 2-Acyl-sn-glycero-3-phosphoethanolamine (n-C12:0) + ATP + Dodecanoate (n-C12:0) → AMP + Phosphatidylethanolamine (didodecanoyl, n-C12:0) + Diphosphate | cytosol | - | k141_295_58 | -
2-acyl-glycerophospho-glycerol acyltransferase (n-C12:0) | 2-Acyl-sn-glycero-3-phosphoglycerol (n-C12:0) + ATP + Dodecanoate (n-C12:0) → AMP + Phosphatidylglycerol (didodecanoyl, n-C12:0) + Diphosphate | cytosol | - | k141_295_58 | -
Lysophospholipase L2 (2-acylglycerophosphotidate, n-C14:1) | 2-tetradec-7-enoyl-sn-glycerol 3-phosphate + H2O → Glycerol 3-phosphate + 2 H+ + Tetradecenoate (n-C14:1) | cytosol | 3.1.1.5 | - | -
2-acyl-glycerophospho-ethanolamine acyltransferase (n-C14:1) | 2-Acyl-sn-glycero-3-phosphoethanolamine (n-C14:1) + ATP + Tetradecenoate (n-C14:1) → AMP + Phosphatidylethanolamine (ditetradec-7-enoyl, n-C14:1) + Diphosphate | cytosol | - | k141_295_58 | -
2-acyl-glycerophospho-glycerol acyltransferase (n-C14:1) | 2-Acyl-sn-glycero-3-phosphoglycerol (n-C14:1) + ATP + Tetradecenoate (n-C14:1) → AMP + Phosphatidylglycerol (ditetradec-7-enoyl, n-C14:1) + Diphosphate | cytosol | - | k141_295_58 | -
Lysophospholipase L2 (2-acylglycerophosphotidate, n-C16:1) | 2-hexadec-9-enoyl-sn-glycerol 3-phosphate + H2O → Glycerol 3-phosphate + 2 H+ + Hexadecenoate (n-C16:1) | cytosol | - | - | -
2-acyl-glycerophospho-ethanolamine acyltransferase (n-C16:1) | 2-Acyl-sn-glycero-3-phosphoethanolamine (n-C16:1) + ATP + Hexadecenoate (n-C16:1) → AMP + Phosphatidylethanolamine (dihexadec-9enoyl, n-C16:1) + Diphosphate | cytosol | - | k141_295_58 | -
Phosphatidylglycerol phosphate phosphatase (periplasm, n-C14:0) | H2O + Phosphatidylglycerophosphate (didodecanoyl, n-C12:0) → Phosphatidylglycerol (didodecanoyl, n-C12:0) + Phosphate | periplasm | 3.1.3.27 | - | -
Cardiolipin synthase (periplasmic, n-C12:0) | 2 Phosphatidylglycerol (didodecanoyl, n-C12:0) ⇌ Cardiolipin (tetradodecanoyl, n-C12:0) + Glycerol | periplasm | - | k141_200_21 | -
Cardiolipin hydrolase (periplasm, n-C12:0) | Cardiolipin (tetradodecanoyl, n-C12:0) + H2O → H+ + 1,2-didodecanoyl-sn-glycerol 3-phosphate + Phosphatidylglycerol (didodecanoyl, n-C12:0) | periplasm | - | - | -
Phosphatidate phosphatase (periplasmic, n-C12:0) | H2O + 1,2-didodecanoyl-sn-glycerol 3-phosphate → 1,2-Diacyl-sn-glycerol (didodecanoyl, n-C12:0) + Phosphate | periplasm | - | - | -
Phospholipase A1 (phosphatidate, n-C12:0) (periplasm) | H2O + 1,2-didodecanoyl-sn-glycerol 3-phosphate → 2-dodecanoyl-sn-glycerol 3-phosphate + Dodecanoate (n-C12:0) | periplasm | 3.1.1.32 | - | -
Phospholipase A1 (phosphatidylglycerol, n-C12:0) (periplasm) | H2O + Phosphatidylglycerol (didodecanoyl, n-C12:0) → 2-Acyl-sn-glycero-3-phosphoglycerol (n-C12:0) + Dodecanoate (n-C12:0) + H+ | periplasm | - | - | -
Cardiolipin synthase (periplasmic, n-C14:0) | 2 Phosphatidylglycerol (ditetradecanoyl, n-C14:0) ⇌ Cardiolipin (tetratetradecanoyl, n-C14:0) + Glycerol | periplasm | - | k141_200_21 | -
Cardiolipin hydrolase (periplasm, n-C14:0) | Cardiolipin (tetratetradecanoyl, n-C14:0) + H2O → H+ + 1,2-ditetradecanoyl-sn-glycerol 3-phosphate + Phosphatidylglycerol (ditetradecanoyl, n-C14:0) | periplasm | - | - | -
Phosphatidate phosphatase (periplasmic, n-C14:0) | H2O + 1,2-ditetradecanoyl-sn-glycerol 3-phosphate → 1,2-Diacyl-sn-glycerol (ditetradecanoyl, n-C14:0) + Phosphate | periplasm | - | - | -
Cardiolipin synthase (periplasmic, n-C14:1) | 2 Phosphatidylglycerol (ditetradec-7-enoyl, n-C14:1) ⇌ Cardiolipin (tetratetradec-7-enoyl, n-C14:1) + Glycerol | periplasm | - | k141_200_21 | -
Cardiolipin hydrolase (periplasm, n-C14:1) | Cardiolipin (tetratetradec-7-enoyl, n-C14:1) + H2O → H+ + 1,2-ditetradec-7-enoyl-sn-glycerol 3-phosphate + Phosphatidylglycerol (ditetradec-7-enoyl, n-C14:1) | periplasm | - | - | -
Phospholipase A1 (phosphatidate, n-C14:1) (periplasm) | H2O + 1,2-ditetradec-7-enoyl-sn-glycerol 3-phosphate → 2-tetradec-7-enoyl-sn-glycerol 3-phosphate + Tetradecenoate (n-C14:1) | periplasm | 3.1.1.32 | - | -
Phospholipase A2 (phosphatidate, n-C14:1) (periplasm) | H2O + 1,2-ditetradec-7-enoyl-sn-glycerol 3-phosphate → 1-tetradec-7-enoyl-sn-glycerol 3-phosphate + H+ + Tetradecenoate (n-C14:1) | periplasm | 3.1.1.4 | - | -
Lysophospholipase L1 (2-acylglycerophosphotidate, n-C14:1) (periplasm) | 1-tetradec-7-enoyl-sn-glycerol 3-phosphate + H2O → Glycerol 3-phosphate + H+ + Tetradecenoate (n-C14:1) | periplasm | 3.1.1.5 | - | -
Phospholipase A1 (phosphatidylglycerol, n-C14:1) (periplasm) | H2O + Phosphatidylglycerol (ditetradec-7-enoyl, n-C14:1) → 2-Acyl-sn-glycero-3-phosphoglycerol (n-C14:1) + H+ + Tetradecenoate (n-C14:1) | periplasm | - | - | -
Cardiolipin synthase (periplasmic, n-C16:0) | 2 Phosphatidylglycerol (dihexadecanoyl, n-C16:0) ⇌ Cardiolipin (tetrahexadecanoyl, n-C16:0) + Glycerol | periplasm | - | k141_200_21 | -
Cardiolipin hydrolase (periplasm, n-C16:0) | Cardiolipin (tetrahexadecanoyl, n-C16:0) + H2O → H+ + 1,2-dihexadecanoyl-sn-glycerol 3-phosphate + Phosphatidylglycerol (dihexadecanoyl, n-C16:0) | periplasm | - | - | -
Phosphatidate phosphatase (periplasmic, n-C16:0) | H2O + 1,2-dihexadecanoyl-sn-glycerol 3-phosphate → 1,2-Diacyl-sn-glycerol (dihexadecanoyl, n-C16:0) + Phosphate | periplasm | 3.1.3.4 | - | -
Cardiolipin synthase (periplasmic, n-C16:1) | 2 Phosphatidylglycerol (dihexadec-9-enoyl, n-C16:1) ⇌ Cardiolipin (tetrahexadec-9-enoyl, n-C16:1) + Glycerol | periplasm | - | k141_200_21 | -
Cardiolipin hydrolase (periplasm, n-C16:1) | Cardiolipin (tetrahexadec-9-enoyl, n-C16:1) + H2O → H+ + 1,2-dihexadec-9-enoyl-sn-glycerol 3-phosphate + Phosphatidylglycerol (dihexadec-9-enoyl, n-C16:1) | periplasm | - | - | -
Phosphatidate phosphatase (periplasmic, n-C16:1) | H2O + 1,2-dihexadec-9-enoyl-sn-glycerol 3-phosphate → 1,2-Diacyl-sn-glycerol (dihexadec-9-enoyl, n-C16:1) + Phosphate | periplasm | - | - | -
Phospholipase A1 (phosphatidate, n-C16:1) (periplasm) | H2O + 1,2-dihexadec-9-enoyl-sn-glycerol 3-phosphate → 2-hexadec-9-enoyl-sn-glycerol 3-phosphate + Hexadecenoate (n-C16:1) | periplasm | - | - | -
Phospholipase A2 (phosphatidate, n-C16:1) (periplasm) | H2O + 1,2-dihexadec-9-enoyl-sn-glycerol 3-phosphate → 1-hexadec-9-enoyl-sn-glycerol 3-phosphate + H+ + Hexadecenoate (n-C16:1) | periplasm | - | - | -
Lysophospholipase L1 (2-acylglycerophosphotidate, n-C16:1) (periplasm) | 1-hexadec-9-enoyl-sn-glycerol 3-phosphate + H2O → Glycerol 3-phosphate + H+ + Hexadecenoate (n-C16:1) | periplasm | - | - | -
Cardiolipin synthase (periplasmic, n-C18:0) | 2 Phosphatidylglycerol (dioctadecanoyl, n-C18:0) ⇌ Cardiolipin (tetraoctadecanoyl, n-C18:0) + Glycerol | periplasm | - | k141_200_21 | -
Cardiolipin hydrolase (periplasm, n-C18:0) | Cardiolipin (tetraoctadecanoyl, n-C18:0) + H2O → H+ + 1,2-dioctadecanoyl-sn-glycerol 3-phosphate + Phosphatidylglycerol (dioctadecanoyl, n-C18:0) | periplasm | - | - | -
Phosphatidate phosphatase (periplasmic, n-C18:0) | H2O + 1,2-dioctadecanoyl-sn-glycerol 3-phosphate → 1,2-Diacyl-sn-glycerol (dioctadecanoyl, n-C18:0) + Phosphate | periplasm | - | - | -
Cardiolipin synthase (periplasmic, n-C18:1) | 2 Phosphatidylglycerol (dioctadec-11-enoyl, n-C18:1) ⇌ Cardiolipin (tetraoctadec-11-enoyl, n-C18:1) + Glycerol | periplasm | - | k141_200_21 | -
Cardiolipin hydrolase (periplasm, n-C18:1) | Cardiolipin (tetraoctadec-11-enoyl, n-C18:1) + H2O → H+ + 1,2-dioctadec-11-enoyl-sn-glycerol 3-phosphate + Phosphatidylglycerol (dioctadec-11-enoyl, n-C18:1) | periplasm | - | - | -
Phosphatidate phosphatase (periplasmic, n-C18:1) | H2O + 1,2-dioctadec-11-enoyl-sn-glycerol 3-phosphate → 1,2-Diacyl-sn-glycerol (dioctadec-11-enoyl, n-C18:1) + Phosphate | periplasm | - | - | -
Phosphatidylglycerol phosphate phosphatase (periplasm, n-C14:0) | H2O + Phosphatidylglycerophosphate (ditetradecanoyl, n-C14:0) → Phosphatidylglycerol (ditetradecanoyl, n-C14:0) + Phosphate | periplasm | - | - | -
Phosphatidylglycerol phosphate phosphatase (periplasm, n-C14:1) | H2O + Phosphatidylglycerophosphate (ditetradec-7-enoyl, n-C14:1) → Phosphatidylglycerol (ditetradec-7-enoyl, n-C14:1) + Phosphate | periplasm | - | - | -
Phosphatidylglycerol phosphate phosphatase (periplasm, n-C16:0) | H2O + Phosphatidylglycerophosphate (dihexadecanoyl, n-C16:0) → Phosphatidylglycerol (dihexadecanoyl, n-C16:0) + Phosphate | periplasm | 3.1.3.27 | - | -
Phosphatidylglycerol phosphate phosphatase (periplasm, n-C16:1) | H2O + Phosphatidylglycerophosphate (dihexadec-9-enoyl, n-C16:1) → Phosphatidylglycerol (dihexadec-9-enoyl, n-C16:1) + Phosphate | periplasm | 3.1.3.27 | - | -
Phosphatidylglycerol phosphate phosphatase (periplasm, n-C18:0) | H2O + Phosphatidylglycerophosphate (dioctadecanoyl, n-C18:0) → Phosphatidylglycerol (dioctadecanoyl, n-C18:0) + Phosphate | periplasm | 3.1.3.27 | - | -
Phosphatidylglycerol phosphate phosphatase (periplasm, n-C18:1) | H2O + Phosphatidylglycerophosphate (dioctadec-11-enoyl, n-C18:1) → Phosphatidylglycerol (dioctadec-11-enoyl, n-C18:1) + Phosphate | periplasm | 3.1.3.27 | - | -
Phospholipase A1 (phosphatidylethanolamine, n-C12:0) (periplasm) | H2O + Phosphatidylethanolamine (didodecanoyl, n-C12:0) → 2-Acyl-sn-glycero-3-phosphoethanolamine (n-C12:0) + Dodecanoate (n-C12:0) + H+ | periplasm | - | - | -
Phospholipase A1 (phosphatidylethanolamine, n-C14:0) (periplasm) | H2O + Phosphatidylethanolamine (ditetradecanoyl, n-C14:0) → 2-Acyl-sn-glycero-3-phosphoethanolamine (n-C14:0) + H+ + Tetradecanoate (n-C14:0) | periplasm | - | - | -
Phospholipase A1 (phosphatidylethanolamine, n-C14:1) (periplasm) | H2O + Phosphatidylethanolamine (ditetradec-7-enoyl, n-C14:1) → 2-Acyl-sn-glycero-3-phosphoethanolamine (n-C14:1) + H+ + Tetradecenoate (n-C14:1) | periplasm | - | - | -
Phospholipase A1 (phosphatidylethanolamine, n-C16:0) (periplasm) | H2O + Phosphatidylethanolamine (dihexadecanoyl, n-C16:0) → 2-Acyl-sn-glycero-3-phosphoethanolamine (n-C16:0) + H+ + Hexadecanoate (n-C16:0) | periplasm | 3.1.1.32 | - | -
Phospholipase A1 (phosphatidylethanolamine, n-C16:1) (periplasm) | H2O + Phosphatidylethanolamine (dihexadec-9enoyl, n-C16:1) → 2-Acyl-sn-glycero-3-phosphoethanolamine (n-C16:1) + H+ + Hexadecenoate (n-C16:1) | periplasm | - | - | -
Phospholipase A1 (phosphatidylethanolamine, n-C18:0) (periplasm) | H2O + Phosphatidylethanolamine (dioctadecanoyl, n-C18:0) → 2-Acyl-sn-glycero-3-phosphoethanolamine (n-C18:0) + H+ + Octadecanoate (n-C18:0) | periplasm | 3.1.1.32 | - | -
Phospholipase A1 (phosphatidylethanolamine, n-C18:1) (periplasm) | H2O + Phosphatidylethanolamine (dioctadec-11-enoyl, n-C18:1) → 2-Acyl-sn-glycero-3-phosphoethanolamine (n-C18:1) + H+ + Octadecenoate (n-C18:1) | periplasm | - | - | -

Genes: k141_295_58, k141_195_11, k141_195_12, k141_564_61, k141_665_24, k141_200_21, k141_177_207, k141_362_7, k141_564_30, k141_251_28, k141_568_125, k141_568_34, k141_295_29

Subsystem: Glycerophospholipid metabolism